A KEGG organism pathway
Organism: Erythrobacter sp. 3-20A1M (Prokaryotes > Bacteria > Alphaproteobacteria > Erythrobacter)
The steps and any description are KEGG's general ones. This genome's genes are matched to them by orthology.
Only part of this genome's gene assignments is listed here.

[Genes]
secA (F7D01_13480): (GenBank) preprotein translocase subunit SecA [K03070; EC 7.4.2.8]
secB (F7D01_08305): preprotein translocase subunit SecB [K03071]
secE (F7D01_04655): preprotein translocase subunit SecE [K03073]
secF (F7D01_11605): preprotein translocase subunit SecF [K03074]
secG (F7D01_14405): preprotein translocase subunit SecG [K03075]
secY (F7D01_01380): preprotein translocase subunit SecY [K03076]
lepB (F7D01_11170): (GenBank) signal peptidase I [K03100; EC 3.4.21.89]
lepB (F7D01_13275): (GenBank) signal peptidase I [K03100; EC 3.4.21.89]
lspA (F7D01_06905): (GenBank) signal peptidase II [K03101; EC 3.4.23.36]
F7D01_00885: signal recognition particle protein [K03106; EC 3.6.5.4]
ftsY (F7D01_12175): fused signal recognition particle receptor [K03110]
tatA (F7D01_03155): sec-independent protein translocase protein TatA [K03116]
tatB (F7D01_03150): sec-independent protein translocase protein TatB [K03117]
tatC (F7D01_03145): sec-independent protein translocase protein TatC [K03118]
yajC (F7D01_11595): preprotein translocase subunit YajC [K03210]
yidC (F7D01_05115): YidC/Oxa1 family membrane protein insertase [K03217]

This pathway is Protein export - Erythrobacter sp. 3-20A1M.
KEGG pathway eryz03060
Class: Genetic Information Processing > Folding, sorting and degradation
